One subsystem of iJN746 (SBRG/bigg_models), a genome-scale metabolic model of Pseudomonas putida KT2440: 9 reactions and 11 genes.

reaction | equation | compartment | EC | gene rule | PMID
ACSr | ATP + CoA + Acetate <=> Acetyl-CoA + AMP + Diphosphate | cytosol | - | (PP_4487) or (PP_4702) | -
Pyruvate dehydrogenase (dihydrolipoamide) reversible | CoA + S-Acetyldihydrolipoamide <=> Dihydrolipoamide + Acetyl-CoA | cytosol | 2.3.1.12, 2.3.1.168 | PP_0338 | -
Enolase | D-Glycerate 2-phosphate <=> H2O + Phosphoenolpyruvate | cytosol | 4.2.1.11 | PP_1612 | -
Pyruvate kinase | Phosphoenolpyruvate + H+ + ADP => Pyruvate + ATP | cytosol | 2.7.1.40 | (PP_4301) or (PP_1362) | -
Pyruvate dehydrogenase (lipoamide) | Pyruvate + Lipoamide + H+ => CO2 + S-Acetyldihydrolipoamide | cytosol | 1.2.4.1 | PP_0339 | -
Phosphoglycerate mutase | D-Glycerate 2-phosphate <=> 3-Phospho-D-glycerate | cytosol | 5.4.2.1, 5.4.2.11, 5.4.2.12 | PP_5056 | -
Phosphoglycerate kinase | 3-Phospho-D-glycerate + ATP <=> ADP + 3-Phospho-D-glyceroyl phosphate | cytosol | 2.7.2.3 | PP_4963 | -
Glyceraldehyde-3-phosphate dehydrogenase | Glyceraldehyde 3-phosphate + Phosphate + NAD+ <=> NADH + H+ + 3-Phospho-D-glyceroyl phosphate | cytosol | 1.2.1.12, 1.2.1.59 | PP_1009 | -
Triose-phosphate isomerase | Dihydroxyacetone phosphate <=> Glyceraldehyde 3-phosphate | cytosol | 5.3.1.1 | PP_4715 | -

Genes: PP_4487, PP_4702, PP_1612, PP_1009, PP_0339, PP_0338, PP_4963, PP_5056, PP_4301, PP_1362, PP_4715

Subsystem: Gluconeogenesis